A KEGG organism pathway
Organism: Thiothrix winogradskyi (Prokaryotes > Bacteria > other Gammaproteobacteria > Thiothrix)
Genes are placed on KEGG's reference pathway by orthology. The organism may not use every step.

Reaction sequence 1
1) Sulfate => Adenylyl sulfate. ATP + Sulfate <=> Diphosphate + Adenylyl sulfate (R00529, EC 2.7.7.4). Catalysed by sulfate adenylyltransferase subunit 1: cysN (L2Y54_02200); sulfate adenylyltransferase subunit 2: cysD (L2Y54_02195); sulfate adenylyltransferase: sat (L2Y54_05780), L2Y54_06225.
2) Adenylyl sulfate => Sulfite. AMP + Sulfite + FAD <=> Adenylyl sulfate + FADH2 (R08553, EC 1.8.99.2). Catalysed by adenylylsulfate reductase, subunit A: aprA (L2Y54_05790); adenylylsulfate reductase, subunit B: aprB (L2Y54_05785).
3) Sulfite => Protein-trisulfide. Protein-trisulfide + NAD+ + 3 H2O <=> Protein dithiol + Sulfite + NADH + H+ (R00861, EC 1.8.1.22). Catalysed by dissimilatory sulfite reductase alpha subunit: dsrA (L2Y54_11490); dissimilatory sulfite reductase beta subunit: dsrB (L2Y54_11495); dissimilatory sulfite reductase flavoprotein subunit: L2Y54_11530.
4) Protein-trisulfide => Hydrogen sulfide. Hydrogen sulfide + Protein dithiol + 2 p-Benzoquinone <=> Protein-trisulfide + 2 Hydroquinone (R13227, EC 1.8.5.10). Catalysed by [DsrC]-trisulfide reductase subunit M: L2Y54_11520; [DsrC]-trisulfide reductase subunit K: L2Y54_11525; [DsrC]-trisulfide reductase subunit J: L2Y54_11535; [DsrC]-trisulfide reductase subunit O: L2Y54_11540; [DsrC]-trisulfide reductase subunit P: nrfD (L2Y54_11545).

Reaction sequence 2 (genes listed for only part of it)
1) Sulfate => Adenylyl sulfate. Reaction R00529 (cysN, cysD, sat, L2Y54_06225), as in step 1 of reaction sequence 1.
2) Adenylyl sulfate => 3'-Phosphoadenylyl sulfate. Reaction R00509. No gene is listed for this step.
3) 3'-Phosphoadenylyl sulfate => Sulfite. Thioredoxin + 3'-Phosphoadenylyl sulfate <=> Thioredoxin disulfide + Sulfite + Adenosine 3',5'-bisphosphate (R02021, EC 1.8.4.8). Catalysed by phosphoadenosine phosphosulfate reductase: L2Y54_02185.
4) Sulfite => Hydrogen sulfide. Hydrogen sulfide + 3 NADP+ + 3 H2O <=> Sulfite + 3 NADPH + 3 H+ (R00858, EC 1.8.1.2). Catalysed by sulfite reductase (NADPH) flavoprotein alpha-component: L2Y54_02175; sulfite reductase (NADPH) hemoprotein beta-component: L2Y54_02190.

Further reactions
* Thiosulfate => Sulfate. Thiosulfate + 5 H2O + 8 Ferricytochrome c <=> 2 Sulfate + 8 Ferrocytochrome c + 10 H+ (R10151). Catalysed by L-cysteine S-thiosulfotransferase: soxA (L2Y54_05655), soxA (L2Y54_10175), soxA (L2Y54_11445); L-cysteine S-thiosulfotransferase: soxX (L2Y54_05670), soxX (L2Y54_10170), soxX (L2Y54_11440); S-sulfosulfanyl-L-cysteine sulfohydrolase: soxB (L2Y54_05615); sulfur-oxidizing protein SoxY: L2Y54_05470, soxY (L2Y54_05650), soxY (L2Y54_05665), soxY (L2Y54_10185); sulfur-oxidizing protein SoxZ: soxZ (L2Y54_05645), soxZ (L2Y54_05660), soxZ (L2Y54_10180).
* Hydrogen sulfide => Sulfur. Hydrogen sulfide + 2 Ferricytochrome c <=> Sulfur + 2 Ferrocytochrome c + 2 H+ (R09499, EC 1.8.2.3). Catalysed by sulfide dehydrogenase [flavocytochrome c] flavoprotein chain: L2Y54_06570, L2Y54_06620, L2Y54_15950, L2Y54_21270.
* Links Sulfur and Sulfite + Hydrogen sulfide. 4 Sulfur + 4 H2O + Oxygen <=> 2 Hydrogen sulfide + 2 Sulfite (R07365, EC 1.13.11.55). Catalysed by sulfur oxygenase/reductase: L2Y54_03220.

This pathway is Sulfur cycle - Thiothrix winogradskyi.
KEGG pathway twn01320
Class: Pathway map

Sulfur is one of the six most common chemical elements CHNOPS that constitute living organisms. This map shows a biogeochemical cycle of sulfur compounds and how different microorganisms are responsible for chemical transformations under different environments including atmospheric, hydrospheric and lithospheric environments. Details of chemical reactions and responsible enzymes are shown in map00920 for Sulfur metabolism. Here chemical transformations are represented by KEGG modules, including sulfur reduction from elemental sulfur to hydrogen sulfide by sulfur-reducing bacteria and archaea, sulfide oxidation from hydrogen sulfide to elemental sulfur by sulfur-oxidizing phototrophs, sulfur oxidataion from thiosulfate to sulfate by sulfur-oxidizing chemotrophs, dissimilatory sulfate reduction by sulfate-reducing bacteria and archaea, and assimilatory sulfate reduction by both prokaryotes and eukaryotes excluding animals.

Modules complete in this genome
* Sulfur oxidation, SOX system, thiosulfate => sulfate (M00595)
* Dissimilatory sulfate reduction, sulfate => H2S (M00596)
